Cardiolipin Biosynthesis CL(22:5(4Z,7Z,10Z,13Z,16Z)/16:1(9Z)/22:5(4Z,7Z,10Z,13Z,16Z)/22:5(7Z,10Z,13Z,16Z,19Z)) (SMP0095322, PW096343)

Organism: Rattus norvegicus
Category: Metabolic

Steps
1. NADH + Dihydroxyacetone phosphate + Hydrogen Ion => NAD + Glycerol 3-phosphate; catalysed by Glycerol-3-phosphate dehydrogenase [NAD(+)], cytoplasmic (Gpd1l)
2. Osbondoyl-CoA + Glycerol 3-phosphate => Coenzyme A + LPA(22:5(4Z,7Z,10Z,13Z,16Z)/0:0); catalysed by Glycerol-3-phosphate acyltransferase 2, mitochondrial (Gpat2)
3. LPA(22:5(4Z,7Z,10Z,13Z,16Z)/0:0) + Palmitoleyl-CoA => Coenzyme A + PA(22:5(4Z,7Z,10Z,13Z,16Z)/16:1(9Z)); catalysed by 1-acylglycerol-3-phosphate O-acyltransferase 1
4. Transport: PA(22:5(4Z,7Z,10Z,13Z,16Z)/16:1(9Z)) [Mitochondrial Outer Membrane] => PA(22:5(4Z,7Z,10Z,13Z,16Z)/16:1(9Z)) [Mitochondrial Inner Membrane]
5. Cytidine triphosphate + PA(22:5(4Z,7Z,10Z,13Z,16Z)/16:1(9Z)) => CDP-DG(22:5(4Z,7Z,10Z,13Z,16Z)/16:1(9Z)) + Pyrophosphate; catalysed by Phosphatidate cytidylyltransferase (Cds2); EC 2.7.7.41
6. CDP-DG(22:5(4Z,7Z,10Z,13Z,16Z)/16:1(9Z)) + Glycerol 3-phosphate => Cytidine monophosphate + PGP(22:5(4Z,7Z,10Z,13Z,16Z)/16:1(9Z)); catalysed by CDP-diacylglycerol--glycerol-3-phosphate 3-phosphatidyltransferase (Pgs1); EC 2.7.8.5
7. Water + PGP(22:5(4Z,7Z,10Z,13Z,16Z)/16:1(9Z)) => PG(22:5(4Z,7Z,10Z,13Z,16Z)/16:1(9Z)) + Phosphate; catalysed by Phosphatidylglycerophosphatase and protein-tyrosine phosphatase 1 (Ptpmt1)
8. PG(22:5(4Z,7Z,10Z,13Z,16Z)/16:1(9Z)) + CDP-DG(22:5(4Z,7Z,10Z,13Z,16Z)/22:5(7Z,10Z,13Z,16Z,19Z)) => Cytidine monophosphate + CL(22:5(4Z,7Z,10Z,13Z,16Z)/16:1(9Z)/22:5(4Z,7Z,10Z,13Z,16Z)/22:5(7Z,10Z,13Z,16Z,19Z)); catalysed by Cardiolipin synthase (CMP-forming) (Crls1)

Linked pathways
Glycolysis via Dihydroxyacetone phosphate

Proteins
Phosphatidate cytidylyltransferase (Cds2, G3V8W2); Phosphatidylglycerophosphatase and protein-tyrosine phosphatase 1 (Ptpmt1, G3V7B6); CDP-diacylglycerol--glycerol-3-phosphate 3-phosphatidyltransferase (Pgs1, D4A5W8); Cardiolipin synthase (CMP-forming) (Crls1, Q5U2V5); Glycerol-3-phosphate dehydrogenase [NAD(+)] (Gpd1l, D3ZAP9); Glycerol-3-phosphate acyltransferase 2, mitochondrial (Gpat2, D3ZI76); 1-acylglycerol-3-phosphate O-acyltransferase 1

Metabolites
CDP-DG(22:5(4Z,7Z,10Z,13Z,16Z)/16:1(9Z)); CDP-DG(22:5(4Z,7Z,10Z,13Z,16Z)/22:5(7Z,10Z,13Z,16Z,19Z)); CL(22:5(4Z,7Z,10Z,13Z,16Z)/16:1(9Z)/22:5(4Z,7Z,10Z,13Z,16Z)/22:5(7Z,10Z,13Z,16Z,19Z)); Coenzyme A; Cytidine monophosphate; Cytidine triphosphate; Dihydroxyacetone phosphate; Glycerol 3-phosphate; Hydrogen Ion; LPA(22:5(4Z,7Z,10Z,13Z,16Z)/0:0); NAD; NADH; Osbondoyl-CoA; PA(22:5(4Z,7Z,10Z,13Z,16Z)/16:1(9Z)); PG(22:5(4Z,7Z,10Z,13Z,16Z)/16:1(9Z)); PGP(22:5(4Z,7Z,10Z,13Z,16Z)/16:1(9Z)); Palmitoleyl-CoA; Phosphate; Pyrophosphate; Water

Summary
Cardiolipin (CL) is an important component of the inner mitochondrial membrane where it constitutes about 20% of the total lipid composition. It is essential for the optimal function of numerous enzymes that are involved in mitochondrial energy metabolism (Wikipedia). Cardiolipin biosynthesis occurs mainly in the mitochondria, but there also exists an alternative synthesis route for CDP-diacylglycerol that takes place in the endoplasmic reticulum. This second route may supplement this pathway. All membrane-localized enzymes are coloured dark green in the image. First, dihydroxyacetone phosphate (or glycerone phosphate) from glycolysis is used by the cytosolic enzyme glycerol-3-phosphate dehydrogenase [NAD(+)] to synthesize sn-glycerol 3-phosphate. Second, the mitochondrial outer membrane enzyme glycerol-3-phosphate acyltransferase esterifies an acyl-group to the sn-1 position of sn-glycerol 3-phosphate to form 1-acyl-sn-glycerol 3-phosphate (lysophosphatidic acid or LPA). Third, the enzyme 1-acyl-sn-glycerol-3-phosphate acyltransferase converts LPA into phosphatidic acid (PA or 1,2-diacyl-sn-glycerol 3-phosphate) by esterifying an acyl-group to the sn-2 position of the glycerol backbone. PA is then transferred to the inner mitochondrial membrane to continue cardiolipin synthesis. Fourth, magnesium-dependent phosphatidate cytidylyltransferase catalyzes the conversion of PA into CDP-diacylglycerol. Fifth, CDP-diacylglycerol--glycerol-3-phosphate 3-phosphatidyltransferase synthesizes phosphatidylglycerophosphate (PGP). Sixth, phosphatidylglycerophosphatase and protein-tyrosine phosphatase dephosphorylates PGP to form phosphatidylglycerol (PG). Last, cardiolipin synthase catalyzes the synthesis of cardiolipin by transferring a phosphatidyl group from a second CDP-diacylglycerol to PG. It requires a divalent metal cation cofactor.